Vitamins and Cofactor Biosynthesis in Oceanobacillus massiliensis str N diop Ndiop
Subsystem of EMBL GEMs Oceanobacillus massiliensis str N diop Ndiop, a genome-scale metabolic model of Oceanobacillus massiliensis str N diop Ndiop. It holds 5 reactions and 3 genes.
The model file names no subsystems; reactions are grouped by the subsystem or pathway that their identifiers have in BiGG, VMH, KEGG or MetaCyc, so a group may be only a fragment of its pathway.

- Coenzyme A + H2O => 2 H+ + Pantetheine 4'-phosphate + Adenosine 3',5'-bisphosphate in the cytosol. Acyl Carrier Protein Synthase (EC 3.6.1.-), encoded by WP_044476783.1.
- 4-Amino-5-hydroxymethyl-2-methylpyrimidine + CTP => 4-Amino-2-methyl-5-phosphomethylpyrimidine + CDP + H+ in the cytosol. Hydroxymethylpyrimidine kinase (CTP), encoded by WP_010651893.1.
- 4-Amino-5-hydroxymethyl-2-methylpyrimidine + UTP => 4-Amino-2-methyl-5-phosphomethylpyrimidine + H+ + UDP in the cytosol. Hydroxymethylpyrimidine kinase (UTP), encoded by WP_010651893.1.
- 4-Amino-5-hydroxymethyl-2-methylpyrimidine + GTP => 4-Amino-2-methyl-5-phosphomethylpyrimidine + GDP + H+ in the cytosol. Hydroxymethylpyrimidine kinase (GTP), encoded by WP_010651893.1.
- D-4'-Phosphopantothenate + CTP + L-Cysteine => N-((R)-4-Phosphopantothenoyl)-L-cysteine + CDP + H+ + Phosphate in the cytosol. Phosphopantothenate-cysteine ligase (EC 6.3.2.5), encoded by WP_010649404.1.